Citrate cycle (TCA cycle) in Mycoplasma pneumoniae (strain ATCC 15531 / NBRC 14401 / NCTC 10119 / FH)
Subsystem of Path2Models BMID000000142750, a genome-scale metabolic model of Mycoplasma pneumoniae (strain ATCC 15531 / NBRC 14401 / NCTC 10119 / FH). It holds 9 reactions and 4 genes.
The model assigns no subsystems; reactions are grouped by the KEGG pathway of their KEGG reaction, so a group may be only a fragment of its pathway. Arrows are two-way because the pipeline did not curate directions.

reaction | equation | compartment | EC | gene rule | PMID
pyruvate:thiamin diphosphate acetaldehydetransferase (decarboxylating) | H(+) + H(+) + pyruvate + Thiamine diphosphate <=> CO(2) + 2-Hydroxyethyl-ThPP | intracellular | 1.2.4.1, 2.2.1.6, 4.1.1.1 | MPNE_0454 or MPNE_0455 or MPNE_0452 or MPNE_0453 | -
R03270 | H(+) + [Dihydrolipoyllysine-residue acetyltransferase] S-acetyldihydrolipoyllysine + Thiamine diphosphate <=> 2-Hydroxyethyl-ThPP + Enzyme N6-(lipoyl)lysine | intracellular | 1.2.4.1 | MPNE_0454 or MPNE_0455 or MPNE_0452 or MPNE_0453 | -
enzyme N6-(dihydrolipoyl)lysine:NAD+ oxidoreductase | H(+) + NADH(2-) + Enzyme N6-(lipoyl)lysine <=> dihydrolipoylprotein + NAD(+) | intracellular | 1.8.1.4 | MPNE_0452 or MPNE_0453 or MPNE_0454 or MPNE_0455 | -
acetyl-CoA:enzyme N6-(dihydrolipoyl)lysine S-acetyltransferase | dihydrolipoylprotein + acetyl-CoA(4-) <=> CoA + [Dihydrolipoyllysine-residue acetyltransferase] S-acetyldihydrolipoyllysine | intracellular | 2.3.1.12 | MPNE_0453 or MPNE_0452 or MPNE_0454 or MPNE_0455 | -
succinyl-CoA:enzyme N6-(dihydrolipoyl)lysine S-succinyltransferase | dihydrolipoylprotein + succinyl-CoA(5-) <=> CoA + [Dihydrolipoyllysine-residue succinyltransferase] S-succinyldihydrolipoyllysine | intracellular | 2.3.1.61 | MPNE_0452 | -
R03316 | [Dihydrolipoyllysine-residue succinyltransferase] S-succinyldihydrolipoyllysine + Thiamine diphosphate <=> 3-Carboxy-1-hydroxypropyl-ThPP + Enzyme N6-(lipoyl)lysine | intracellular | 1.2.4.2 | MPNE_0452 | -
R00621 | 2 H(+) + 2-oxoglutarate + Thiamine diphosphate <=> CO(2) + 3-Carboxy-1-hydroxypropyl-ThPP | intracellular | 1.2.4.2 | MPNE_0452 | -
pyruvate:ferredoxin 2-oxidoreductase (CoA-acetylating) | H(+) + CO(2) + reduced ferredoxin + acetyl-CoA(4-) <=> CoA + oxidized ferredoxin + pyruvate | intracellular | 1.2.7.-, 1.2.7.1 | MPNE_0452 or MPNE_0453 or MPNE_0454 or MPNE_0455 | -
2-oxoglutarate:ferredoxin oxidoreductase (decarboxylating) | 2 H(+) + CO(2) + 2 reduced ferredoxin + succinyl-CoA(5-) <=> CoA + 2 oxidized ferredoxin + 2-oxoglutarate | intracellular | 1.2.7.3 | MPNE_0452 | -